Cardiolipin Biosynthesis CL(16:1(9Z)/18:1(9Z)/16:1(9Z)/14:0) (SMP0671324)

Organism: Escherichia coli (strain B / BL21-DE3)
Category: Metabolite Pathway / Metabolic
Propagated by homology from SMP0641495

Description:
Phospholipids are membrane components in E. coli. The major phospholipids of E. coli are phosphatidylethanolamine, phosphatidylglycerol, and cardiolipin. All phospholipids contain sn-glycerol-3-phosphate esterified with fatty acids at the sn-1 and sn-2 positions. The reaction starts from a glycerone phosphate (dihydroxyacetone phosphate) produced in glycolysis. The glycerone phosphate is transformed into an sn-glycerol 3-phosphate (glycerol 3 phosphate) by NADPH-driven glycerol-3-phosphate dehydrogenase. sn-Glycerol 3-phosphate is transformed to a 1-acyl-sn-glycerol 3-phosphate (lysophosphatidic acid). This can be achieved by an sn-glycerol-3-phosphate acyltransferase that interacts either with a long-chain acyl-CoA or with an acyl-[acp]. The 1-acyl-sn-glycerol 3-phosphate is transformed into a 1,2-diacyl-sn-glycerol 3-phosphate (phosphatidic acid) through a 1-acylglycerol-3-phosphate O-acyltransferase. This compound is then converted into a CPD-diacylglycerol through a CTP phosphatidate cytididyltransferase. CPD-diacylglycerol can be transformed either into an L-1-phosphatidylserine or an L-1-phosphatidylglycerol-phosphate through a phosphatidylserine synthase or a phosphatidylglycerophosphate synthase, respectively. The L-1-phosphatidylserine transforms into L-1-phosphatidylethanolamine through a phosphatidylserine decarboxylase. On the other hand, L-1-phosphatidylglycerol-phosphate gets transformed into an L-1-phosphatidyl-glycerol through a phosphatidylglycerophosphatase. These 2 products combine to produce a cardiolipin and an ethanolamine. The L-1 phosphatidyl-glycerol can also interact with cardiolipin synthase resulting in a glycerol and a cardiolipin.